BiGGr 562_17622: Cofactor and Prosthetic Group Metabolism
Organism: Escherichia coli (genome 562.17622)
5 reactions and 7 genes.
The model file names no subsystems; reactions are grouped by the subsystem or pathway that their identifiers have in BiGG, VMH, KEGG or MetaCyc, so a group may be only a fragment of its pathway.

1. riboflavin synthase
   5-amino-6-(D-ribitylamino)uracil + (2S)-2-hydroxy-3-oxobutyl phosphate(2-) → 6,7-dimethyl-8-(1-D-ribityl)lumazine + 2 water + hydrogenphosphate  (cytosol)
   Genes: EPDCJKAB_03496
   Rhea 26152

2. pyridoxal kinase
   ATP(4-) + pyridoxal → ADP(3-) + hydron + pyridoxal 5'-phosphate(2-)  (cytosol)
   Genes: EPDCJKAB_01370 or EPDCJKAB_02233
   Rhea 10224

3. superoxide dismutase
   2 hydron + 2 superoxide → hydrogen peroxide + dioxygen  (cytosol)
   Genes: EPDCJKAB_04521 or EPDCJKAB_02214
   Rhea 20696

4. hydroxyethylthiazole kinase
   5-(2-hydroxyethyl)-4-methylthiazole + ATP(4-) → 4-methyl-5-(2-phosphonatooxyethyl)thiazole(2-) + ADP(3-) + hydron  (cytosol)
   Genes: EPDCJKAB_01673
   Rhea 24212

5. phosphopantothenate-cysteine ligase
   (R)-4'-phosphonatopantothenate(3-) + CTP(4-) + L-cysteine zwitterion → N-[(R)-4-phosphonatopantothenoyl]-L-cysteinate(3-) + cytidine 5'-monophosphate(2-) + hydron + diphosphate(3-)  (cytosol)
   Genes: EPDCJKAB_00071
   Rhea 19397

Genes: EPDCJKAB_03496, EPDCJKAB_01370, EPDCJKAB_02233, EPDCJKAB_01673, EPDCJKAB_00071, EPDCJKAB_04521, EPDCJKAB_02214